One subsystem of HOP92 (SysBioChalmers/EnzymeConstrained_humanModels), a genome-scale metabolic model of Homo sapiens: 20 reactions and 12 genes.

1. Very-Long-Chain 3-Oxoacyl Coenzyme A Synthase, EC 2.3.1.199
   H+ + malonyl-CoA + palmitoyl-CoA -> 3-oxooctadecanoyl-CoA + CO2 + CoA  (cytosol)
   Genes: ELOVL5 or ELOVL1 or ELOVL4 or ELOVL7 or ELOVL6
   Evidence: PMID 16564093, 19505953, 17583696, 12032166, 11567032

2. HMR_2191, EC 1.1.1.330
   3-oxooctadecanoyl-CoA + H+ + NADPH -> 3-hydroxyoctadecanoyl-CoA + NADP+  (cytosol)
   Genes: HSD17B12
   Evidence: PMID 10479480, 12482854

3. Very-Long-Chain (3R)-3-Hydroxyacyl Coenzyme A Dehydratase, EC 4.2.1.134
   3-hydroxyoctadecanoyl-CoA -> (2E)-octadecenoyl-CoA + H2O  (cytosol)
   Genes: HACD3 or HIGD2A or HACD1 or HACD4 or HACD2
   Evidence: PMID 16564093, 4379659

4. HMR_2194, EC 1.3.1.93
   (2E)-octadecenoyl-CoA + H+ + NADPH -> NADP+ + stearoyl-CoA  (cytosol)
   Genes: TECR
   Evidence: PMID 12482854, 10479480

5. HMR_2201, EC 2.3.1.199
   H+ + malonyl-CoA + stearoyl-CoA -> 3-oxoeicosanoyl-CoA + CO2 + CoA  (cytosol)
   Genes: ELOVL5 or ELOVL1 or ELOVL4 or ELOVL7 or ELOVL6
   Evidence: PMID 10479480

6. HMR_2202, EC 1.1.1.330
   3-oxoeicosanoyl-CoA + H+ + NADPH -> 3-hydroxyeicosanoyl-CoA + NADP+  (cytosol)
   Genes: HSD17B12
   Evidence: PMID 10479480

7. HMR_2203, EC 4.2.1.134
   3-hydroxyeicosanoyl-CoA -> (2E)-eicosenoyl-CoA + H2O  (cytosol)
   Genes: HACD3 or HIGD2A or HACD1 or HACD4 or HACD2
   Evidence: PMID 10479480

8. HMR_2204, EC 1.3.1.93
   (2E)-eicosenoyl-CoA + H+ + NADPH -> eicosanoyl-CoA + NADP+  (cytosol)
   Genes: TECR
   Evidence: PMID 10479480

9. HMR_2205, EC 2.3.1.199
   eicosanoyl-CoA + H+ + malonyl-CoA -> 3-oxodocosanoyl-CoA + CO2 + CoA  (cytosol)
   Genes: ELOVL5 or ELOVL1 or ELOVL4 or ELOVL7 or ELOVL6
   Evidence: PMID 10479480, 19826053

10. HMR_2208, EC 1.1.1.330
   3-oxodocosanoyl-CoA + H+ + NADPH -> 3-hydroxydocosanoyl-CoA + NADP+  (cytosol)
   Genes: HSD17B12
   Evidence: PMID 10479480

11. HMR_2209, EC 4.2.1.134
   3-hydroxydocosanoyl-CoA -> (2E)-docosenoyl-CoA + H2O  (cytosol)
   Genes: HACD3 or HIGD2A or HACD1 or HACD4 or HACD2
   Evidence: PMID 10479480

12. Very-Long-Chain Enoyl Coenzyme A Reductase, EC 1.3.1.93
   (2E)-docosenoyl-CoA + H+ + NADPH -> docosanoyl-CoA + NADP+  (cytosol)
   Genes: TECR
   Evidence: PMID 10479480

13. Very-Long-Chain 3-Oxoacyl Coenzyme A Synthase, EC 2.3.1.199
   docosanoyl-CoA + H+ + malonyl-CoA -> 3-oxotetracosanoyl-CoA + CO2 + CoA  (cytosol)
   Genes: ELOVL5 or ELOVL1 or ELOVL4 or ELOVL7 or ELOVL6
   Evidence: PMID 10479480

14. HMR_2212, EC 1.1.1.330
   3-oxotetracosanoyl-CoA + H+ + NADPH -> 3-hydroxytetracosanoyl-CoA + NADP+  (cytosol)
   Genes: HSD17B12
   Evidence: PMID 10479480

15. HMR_2213, EC 4.2.1.134
   3-hydroxytetracosanoyl-CoA -> (2E)-tetracosenoyl-CoA + H2O  (cytosol)
   Genes: HACD3 or HIGD2A or HACD1 or HACD4 or HACD2
   Evidence: PMID 10479480

16. HMR_2214, EC 1.3.1.93
   (2E)-tetracosenoyl-CoA + H+ + NADPH -> NADP+ + tetracosanoyl-CoA  (cytosol)
   Genes: TECR
   Evidence: PMID 10479480

17. Very-Long-Chain 3-Oxoacyl Coenzyme A Synthase, EC 2.3.1.199
   H+ + malonyl-CoA + tetracosanoyl-CoA -> 3-oxohexacosanoyl-CoA + CO2 + CoA  (cytosol)
   Genes: ELOVL5 or ELOVL1 or ELOVL4 or ELOVL7 or ELOVL6
   Evidence: PMID 18728184, 16036915

18. Very-Long-Chain 3-Oxoacyl Coenzyme A Reductase, EC 1.1.1.330
   3-oxohexacosanoyl-CoA + H+ + NADPH -> 3-hydroxyhexacosanoyl-CoA + NADP+  (cytosol)
   Genes: HSD17B12

19. Very-Long-Chain (3R)-3-Hydroxyacyl Coenzyme A Dehydratase, EC 4.2.1.134
   3-hydroxyhexacosanoyl-CoA -> (2E)-hexacosenoyl-CoA + H2O  (cytosol)
   Genes: HACD3 or HIGD2A or HACD1 or HACD4 or HACD2

20. Very-Long-Chain Enoyl Coenzyme A Reductase, EC 1.3.1.93
   (2E)-hexacosenoyl-CoA + H+ + NADPH -> hexacosanoyl-CoA + NADP+  (cytosol)
   Genes: TECR

Genes: ELOVL5, ELOVL1, ELOVL4, ELOVL7, ELOVL6, HSD17B12, HACD3, HIGD2A, HACD1, HACD4, HACD2, TECR

Subsystem: Fatty acid elongation (even-chain)